Pathway: Caprolactam degradation - Klebsiella pneumoniae subsp. pneumoniae 1084 (serotype K1)
KEGG pathway kpp00930
Organism: Klebsiella pneumoniae subsp. pneumoniae 1084 (serotype K1) (Prokaryotes > Bacteria > Enterobacteria > Klebsiella)
Genes are placed on KEGG's reference pathway by orthology. The organism may not use every step.
Class: Metabolism > Xenobiotics biodegradation and metabolism

[Reactions]
  epsilon-Caprolactone => 6-Hydroxyhexanoic acid. epsilon-Caprolactone + H2O <=> 6-Hydroxyhexanoic acid (R03751, EC 3.1.1.17). Catalysed by gluconolactonase: A79E_0132.
  5-Carboxy-2-pentenoyl-CoA => (3S)-3-Hydroxyadipyl-CoA. 5-Carboxy-2-pentenoyl-CoA + H2O <=> (3S)-3-Hydroxyadipyl-CoA (R06942, EC 4.2.1.17). Catalysed by enoyl-CoA hydratase: A79E_2765; 3-hydroxyacyl-CoA dehydrogenase / enoyl-CoA hydratase / 3-hydroxybutyryl-CoA epimerase: A79E_1378; 3-hydroxyacyl-CoA dehydrogenase / enoyl-CoA hydratase / 3-hydroxybutyryl-CoA epimerase / enoyl-CoA isomerase: A79E_4847.
  (3S)-3-Hydroxyadipyl-CoA => 3-Oxoadipyl-CoA. (3S)-3-Hydroxyadipyl-CoA + NAD+ <=> 3-Oxoadipyl-CoA + NADH + H+ (R06941, EC 1.1.1.35). Catalysed by 3-hydroxyacyl-CoA dehydrogenase / enoyl-CoA hydratase / 3-hydroxybutyryl-CoA epimerase: A79E_1378; 3-hydroxyacyl-CoA dehydrogenase / enoyl-CoA hydratase / 3-hydroxybutyryl-CoA epimerase / enoyl-CoA isomerase: A79E_4847.
